Nitrogen metabolism in Anaerosalibacter massiliensis
Subsystem of EMBL GEMs Anaerosalibacter massiliensis, a genome-scale metabolic model of Anaerosalibacter massiliensis. It holds 8 reactions and 5 genes.
The model file names no subsystems; reactions are grouped by the subsystem or pathway that their identifiers have in BiGG, VMH, KEGG or MetaCyc, so a group may be only a fragment of its pathway.

reaction | equation | compartment | EC | gene rule | PMID
AGMDA: Agmatine deaminase | Agmatine + H2O -> H+ + Ammonium + N-Carbamoylputrescine | cytosol | 3.5.3.12 | WP_042682980.1 | -
CBPAH: N-carbamoylputrescine amidohydrolase | 2 H+ + 2 H2O + N-Carbamoylputrescine -> Bicarbonate + Ammonium + Putrescine | cytosol | - | - | -
ALLTN: Allantoinase | Allantoin + H2O -> Allantoate + H+ | cytosol | 3.5.2.5 | WP_081915286.1 | -
CBMKr: Carbamate kinase | ATP + CO2 + Ammonium <-> ADP + Carbamoyl phosphate + 2 H+ | cytosol | 2.7.2.2 | WP_042681317.1 | -
NORRDX: Nitric oxide reductase (rubredoxin) | 2 H+ + 2 Nitric oxide + 2 Rubredoxin reduced -> H2O + Nitrous oxide + 2 Rubredoxin oxidized | cytosol | - | WP_042679182.1 and WP_075052110.1 | -
NTRIR3pp: Nitrite Reductase (Ubiquinole-8, periplasm) | 3 Ubiquinol-8 [cytosol] + 2 H+ [periplasm] + Nitrite [periplasm] -> 3 Ubiquinone-8 [cytosol] + 2 H2O [periplasm] + Ammonium [periplasm] | several | - | - | -
NTRIR4pp: Nitrite Reductase (Menaquinole-8, periplasm) | 3 Menaquinol 8 [cytosol] + 2 H+ [periplasm] + Nitrite [periplasm] -> 3 Menaquinone 8 [cytosol] + 2 H2O [periplasm] + Ammonium [periplasm] | several | - | - | -
UGLYCH: Ureidoglycolate hydrolase | 2 H+ + H2O + (-)-Ureidoglycolate -> CO2 + Glyoxylate + 2 Ammonium | cytosol | 3.5.3.19 | - | -